Carbon metabolism - Bradyrhizobium diazoefficiens USDA 110
KEGG pathway bja01200
Organism: Bradyrhizobium diazoefficiens USDA 110 (Prokaryotes > Bacteria > Alphaproteobacteria > Bradyrhizobium)
The steps and any description are KEGG's general ones. This genome's genes are matched to them by orthology.
Class: Pathway map

Carbon metabolism is the most basic aspect of life. This map presents an overall view of central carbon metabolism, where the number of carbons is shown for each compound denoted by a circle, excluding a cofactor (CoA, CoM, THF, or THMPT) that is replaced by an asterisk. The map contains carbon utilization pathways of glycolysis (map00010), pentose phosphate pathway (map00030), and citrate cycle (map00020), and six known carbon fixation pathways (map00710 and map00720) as well as some pathways of methane metabolism (map00680). The six carbon fixation pathways are: (1) reductive pentose phosphate cycle (Calvin cycle) in plants and cyanobacteria that perform oxygenic photosynthesis, (2) reductive citrate cycle in photosynthetic green sulfur bacteria and some chemolithoautotrophs, (3) 3-hydroxypropionate bi-cycle in photosynthetic green nonsulfur bacteria, two variants of 4-hydroxybutyrate pathways in Crenarchaeota called (4) hydroxypropionate-hydroxybutyrate cycle and (5) dicarboxylate-hydroxybutyrate cycle, and (6) reductive acetyl-CoA pathway in methanogenic bacteria.

## Reductive pentose phosphate cycle (Calvin cycle) (module M00165, complete in this genome)
1. CO2 + D-Ribulose 1,5-bisphosphate => 3-Phospho-D-glycerate. D-Ribulose 1,5-bisphosphate + CO2 + H2O <=> 2 3-Phospho-D-glycerate (R00024, EC 4.1.1.39). Catalysed by ribulose-bisphosphate carboxylase large chain: cbbL (blr2585); ribulose-bisphosphate carboxylase small chain: cbbS (blr2586).
2. 3-Phospho-D-glycerate <=> 3-Phospho-D-glyceroyl phosphate. ATP + 3-Phospho-D-glycerate <=> ADP + 3-Phospho-D-glyceroyl phosphate (R01512, EC 2.7.2.3). Catalysed by phosphoglycerate kinase: pgk (bll1522).
3. 3-Phospho-D-glyceroyl phosphate <=> D-Glyceraldehyde 3-phosphate. D-Glyceraldehyde 3-phosphate + Orthophosphate + NAD+ <=> 3-Phospho-D-glyceroyl phosphate + NADH + H+ (R01061, EC 1.2.1.12). Catalysed by glyceraldehyde 3-phosphate dehydrogenase (phosphorylating): gapA (bll1523).
4. D-Glyceraldehyde 3-phosphate <=> Glycerone phosphate (R01015, EC 5.3.1.1). Catalysed by triosephosphate isomerase (TIM): tpiA (bll4807).
5. D-Glyceraldehyde 3-phosphate + Glycerone phosphate <=> D-Fructose 1,6-bisphosphate. D-Fructose 1,6-bisphosphate <=> Glycerone phosphate + D-Glyceraldehyde 3-phosphate (R01068, EC 4.1.2.13). Catalysed by fructose 1,6-bisphosphate aldolase/phosphatase: bll2851; fructose-bisphosphate aldolase, class I: bll1520; fructose-bisphosphate aldolase, class II: bll1521, cbbA (blr2584).
6. D-Fructose 1,6-bisphosphate => D-Fructose 6-phosphate. D-Fructose 1,6-bisphosphate + H2O <=> D-Fructose 6-phosphate + Orthophosphate (R00762, EC 3.1.3.11). Catalysed by fructose 1,6-bisphosphate aldolase/phosphatase: bll2851; fructose-1,6-bisphosphatase I: cbbF (blr2581); fructose-1,6-bisphosphatase II / sedoheptulose-1,7-bisphosphatase: blr4363.
7. D-Fructose 6-phosphate + D-Glyceraldehyde 3-phosphate <=> D-Erythrose 4-phosphate + D-Xylulose 5-phosphate (R01067, EC 2.2.1.1). Catalysed by transketolase: tktA (bll1524), blr2168, blr2169, cbbT (blr2583), tktB (blr5426), blr5427.
8. D-Erythrose 4-phosphate + Glycerone phosphate => Sedoheptulose 1,7-bisphosphate. Sedoheptulose 1,7-bisphosphate <=> Glycerone phosphate + D-Erythrose 4-phosphate (R01829, EC 4.1.2.13). Catalysed by fructose-bisphosphate aldolase, class I: bll1520; fructose-bisphosphate aldolase, class II: bll1521, cbbA.
9. From the product of step 7: D-Erythrose 4-phosphate + D-Fructose 6-phosphate <=> Sedoheptulose 7-phosphate + D-Glyceraldehyde 3-phosphate. Sedoheptulose 7-phosphate + D-Glyceraldehyde 3-phosphate <=> D-Erythrose 4-phosphate + D-Fructose 6-phosphate (R08575, EC 2.2.1.2). Catalysed by transaldolase / glucose-6-phosphate isomerase: blr6758.
10. From the product of step 8: Sedoheptulose 1,7-bisphosphate => Sedoheptulose 7-phosphate. Sedoheptulose 1,7-bisphosphate + H2O <=> Sedoheptulose 7-phosphate + Orthophosphate (R01845, EC 3.1.3.11, 3.1.3.37). Catalysed by fructose-1,6-bisphosphatase II / sedoheptulose-1,7-bisphosphatase: blr4363.
11. Sedoheptulose 7-phosphate + D-Glyceraldehyde 3-phosphate <=> D-Ribose 5-phosphate + D-Xylulose 5-phosphate (R01641, EC 2.2.1.1). Catalysed by transketolase: tktA, blr2168, blr2169, cbbT, tktB, blr5427.
12. D-Ribose 5-phosphate <=> D-Ribulose 5-phosphate (R01056, EC 5.3.1.6). Catalysed by ribose 5-phosphate isomerase A: rpiA (blr3755).
13. From the product of step 11: D-Xylulose 5-phosphate <=> D-Ribulose 5-phosphate. D-Ribulose 5-phosphate <=> D-Xylulose 5-phosphate (R01529, EC 5.1.3.1). Catalysed by ribulose-phosphate 3-epimerase: blr2588, rpe (blr5680).
14. D-Ribulose 5-phosphate => D-Ribulose 1,5-bisphosphate. ATP + D-Ribulose 5-phosphate <=> ADP + D-Ribulose 1,5-bisphosphate (R01523, EC 2.7.1.19). Catalysed by phosphoribulokinase: cbbP (blr2582).

## Pentose phosphate pathway (Pentose phosphate cycle) (module M00004, complete in this genome)
1. beta-D-Glucose 6-phosphate => D-Glucono-1,5-lactone 6-phosphate. beta-D-Glucose 6-phosphate + NADP+ <=> D-Glucono-1,5-lactone 6-phosphate + NADPH + H+ (R02736, EC 1.1.1.363, 1.1.1.49). Catalysed by glucose-6-phosphate 1-dehydrogenase: zwf (blr6760). Alternatively: beta-D-Glucose 6-phosphate + NAD+ <=> D-Glucono-1,5-lactone 6-phosphate + NADH + H+ (R10907, EC 1.1.1.363). Catalysed by glucose-6-phosphate 1-dehydrogenase: zwf.
2. D-Glucono-1,5-lactone 6-phosphate => 6-Phospho-D-gluconate. D-Glucono-1,5-lactone 6-phosphate + H2O <=> 6-Phospho-D-gluconate (R02035, EC 3.1.1.31). Catalysed by 6-phosphogluconolactonase: blr6761; 6-phosphogluconolactonase: blr0368.
3. 6-Phospho-D-gluconate => D-Ribulose 5-phosphate. 6-Phospho-D-gluconate + NADP+ <=> D-Ribulose 5-phosphate + CO2 + NADPH + H+ (R01528, EC 1.1.1.44). Catalysed by 6-phosphogluconate dehydrogenase: blr6759. Alternatively: 6-Phospho-D-gluconate + NAD+ <=> D-Ribulose 5-phosphate + CO2 + NADH + H+ (R10221, EC 1.1.1.343). Catalysed by 6-phosphogluconate dehydrogenase: blr6759.
4. D-Ribulose 5-phosphate <=> D-Xylulose 5-phosphate. Reaction R01529 (blr2588, rpe), as in step 13 of module M00165.
5. From the product of step 3: D-Ribulose 5-phosphate <=> D-Ribose 5-phosphate. Reaction R01056 (rpiA), as in step 12 of module M00165.
6. D-Ribose 5-phosphate + D-Xylulose 5-phosphate <=> Sedoheptulose 7-phosphate + D-Glyceraldehyde 3-phosphate. Reaction R01641 (tktA, blr2168, blr2169, cbbT, tktB, blr5427), as in step 11 of module M00165.
7. Sedoheptulose 7-phosphate + D-Glyceraldehyde 3-phosphate <=> D-Erythrose 4-phosphate + D-Fructose 6-phosphate. Reaction R08575 (blr6758), as in step 9 of module M00165.
8. D-Erythrose 4-phosphate + D-Xylulose 5-phosphate <=> D-Fructose 6-phosphate + D-Glyceraldehyde 3-phosphate. Reaction R01067 (tktA, blr2168, blr2169, cbbT, tktB, blr5427), as in step 7 of module M00165.
9. D-Fructose 6-phosphate <=> alpha-D-Glucose 6-phosphate. alpha-D-Glucose 6-phosphate <=> D-Fructose 6-phosphate (R13199, EC 5.3.1.9). Catalysed by transaldolase / glucose-6-phosphate isomerase: blr6758.
10. alpha-D-Glucose 6-phosphate <=> beta-D-Glucose 6-phosphate (R02739, EC 5.3.1.9). Catalysed by transaldolase / glucose-6-phosphate isomerase: blr6758.

## Glycolysis (Embden-Meyerhof pathway), glucose => pyruvate (module M00001, complete in this genome)
1. alpha-D-Glucose => alpha-D-Glucose 6-phosphate. ATP + alpha-D-Glucose <=> ADP + alpha-D-Glucose 6-phosphate (R01786, EC 2.7.1.2). Catalysed by glucokinase: blr4550, glk (blr4658).
2. alpha-D-Glucose 6-phosphate <=> D-Fructose 6-phosphate. Reaction R13199 (blr6758), as in step 9 of module M00004.
3. D-Fructose 6-phosphate => D-Fructose 1,6-bisphosphate. ATP + D-Fructose 6-phosphate <=> ADP + D-Fructose 1,6-bisphosphate (R00756, EC 2.7.1.11). Catalysed by 6-phosphofructokinase 2: blr4659; ATP-dependent phosphofructokinase / diphosphate-dependent phosphofructokinase: bll2850.
4. D-Fructose 1,6-bisphosphate <=> Glycerone phosphate + D-Glyceraldehyde 3-phosphate. Reaction R01068 (bll2851, bll1520, bll1521, cbbA), as in step 5 of module M00165.
5. Glycerone phosphate <=> D-Glyceraldehyde 3-phosphate. Reaction R01015 (tpiA), as in step 4 of module M00165.
6. D-Glyceraldehyde 3-phosphate <=> 3-Phospho-D-glyceroyl phosphate. Reaction R01061 (gapA), as in step 3 of module M00165.
7. 3-Phospho-D-glyceroyl phosphate <=> 3-Phospho-D-glycerate. Reaction R01512 (pgk), as in step 2 of module M00165.
8. 3-Phospho-D-glycerate <=> 2-Phospho-D-glycerate. 2-Phospho-D-glycerate <=> 3-Phospho-D-glycerate (R01518, EC 5.4.2.11). Catalysed by 2,3-bisphosphoglycerate-dependent phosphoglycerate mutase: blr0686.
9. 2-Phospho-D-glycerate <=> Phosphoenolpyruvate. 2-Phospho-D-glycerate <=> Phosphoenolpyruvate + H2O (R00658, EC 4.2.1.11). Catalysed by enolase 1/2/3: eno (bll4794).
10. Phosphoenolpyruvate => Pyruvate. ATP + Pyruvate <=> ADP + Phosphoenolpyruvate (R00200, EC 2.7.1.40). Catalysed by pyruvate kinase: pykA (blr7138).

## Citrate cycle (TCA cycle, Krebs cycle) (module M00009, complete in this genome)
1. Acetyl-CoA + Oxaloacetate <=> Citrate. Citrate + CoA <=> Acetyl-CoA + H2O + Oxaloacetate (R00351, EC 2.3.3.1). Catalysed by citrate synthase: cisZ (bll0182), bll6374, cis (blr0183), gltA (blr4839).
2. Citrate => Isocitrate. Citrate <=> cis-Aconitate + H2O (R01325, EC 4.2.1.3). Catalysed by aconitate hydratase: acnA (bll0466). Then: Isocitrate <=> cis-Aconitate + H2O (R01900, EC 4.2.1.3). Catalysed by aconitate hydratase: acnA. Alternatively: Citrate <=> Isocitrate (R01324, EC 4.2.1.3). Catalysed by aconitate hydratase: acnA.
3. Isocitrate => 2-Oxoglutarate. Isocitrate + NADP+ <=> Oxalosuccinate + NADPH + H+ (R01899, EC 1.1.1.42). Catalysed by isocitrate dehydrogenase: icdA (blr5747). Then: Oxalosuccinate <=> 2-Oxoglutarate + CO2 (R00268, EC 1.1.1.42). Catalysed by isocitrate dehydrogenase: icdA. Alternatively: Isocitrate + NADP+ <=> 2-Oxoglutarate + CO2 + NADPH + H+ (R00267, EC 1.1.1.42). Catalysed by isocitrate dehydrogenase: icdA.
4. 2-Oxoglutarate + Enzyme N6-(lipoyl)lysine => [Dihydrolipoyllysine-residue succinyltransferase] S-succinyldihydrolipoyllysine. 2-Oxoglutarate + Thiamin diphosphate <=> 3-Carboxy-1-hydroxypropyl-ThPP + CO2 (R00621, EC 1.2.4.2). Catalysed by 2-oxoglutarate dehydrogenase E1 component: sucA (bll0452). Then: 3-Carboxy-1-hydroxypropyl-ThPP + Enzyme N6-(lipoyl)lysine <=> [Dihydrolipoyllysine-residue succinyltransferase] S-succinyldihydrolipoyllysine + Thiamin diphosphate (R03316, EC 1.2.4.2). Catalysed by 2-oxoglutarate dehydrogenase E1 component: sucA. Alternatively: 2-Oxoglutarate + Enzyme N6-(lipoyl)lysine <=> [Dihydrolipoyllysine-residue succinyltransferase] S-succinyldihydrolipoyllysine + CO2 (R01700, EC 1.2.4.2). Catalysed by 2-oxoglutarate dehydrogenase E1 component: sucA.
5. [Dihydrolipoyllysine-residue succinyltransferase] S-succinyldihydrolipoyllysine => Succinyl-CoA + Enzyme N6-(dihydrolipoyl)lysine. Succinyl-CoA + Enzyme N6-(dihydrolipoyl)lysine <=> CoA + [Dihydrolipoyllysine-residue succinyltransferase] S-succinyldihydrolipoyllysine (R02570, EC 2.3.1.61). Catalysed by 2-oxoglutarate dehydrogenase E2 component (dihydrolipoamide succinyltransferase): sucB (bll0451).
6. Enzyme N6-(dihydrolipoyl)lysine => Enzyme N6-(lipoyl)lysine. Enzyme N6-(dihydrolipoyl)lysine + NAD+ <=> Enzyme N6-(lipoyl)lysine + NADH + H+ (R07618, EC 1.8.1.4). Catalysed by dihydrolipoyl dehydrogenase: lpdA (bll0449), bll4778, lpd (blr3722), lpdA (blr6334).
- Alternative to steps 4-5: 2-Oxoglutarate <=> Succinyl-CoA. 2 Reduced ferredoxin + Succinyl-CoA + CO2 + 2 H+ <=> 2 Oxidized ferredoxin + 2-Oxoglutarate + CoA (R01197, EC 1.2.7.11, 1.2.7.3). Catalysed by 2-oxoglutarate/2-oxoacid ferredoxin oxidoreductase subunit alpha: blr6743; 2-oxoglutarate/2-oxoacid ferredoxin oxidoreductase subunit beta: blr6744.
7. Succinyl-CoA <=> Succinate. ATP + Succinate + CoA <=> ADP + Orthophosphate + Succinyl-CoA (R00405, EC 6.2.1.5). Catalysed by succinyl-CoA synthetase alpha subunit: sucD (bll0453); succinyl-CoA synthetase beta subunit: sucC (bll0455).
8. Succinate <=> Fumarate. Quinone + Succinate <=> Hydroquinone + Fumarate (R02164, EC 1.3.5.1). Catalysed by succinate dehydrogenase flavoprotein subunit: sdhA (blr0514); succinate dehydrogenase iron-sulfur subunit: sdhB (blr0515); succinate dehydrogenase cytochrome b subunit: sdhC (blr0512); succinate dehydrogenase membrane anchor subunit: sdhD (blr0513).
9. Fumarate <=> (S)-Malate. (S)-Malate <=> Fumarate + H2O (R01082, EC 4.2.1.2). Catalysed by fumarate hydratase, class I: bll5796; fumarate hydratase, class II: fumC (bll0286), fumC (blr6519).
10. (S)-Malate => Oxaloacetate. (S)-Malate + NAD+ <=> Oxaloacetate + NADH + H+ (R00342, EC 1.1.1.37). Catalysed by malate dehydrogenase: mdh (bll0456). Alternatively: (S)-Malate + Quinone <=> Oxaloacetate + Hydroquinone (R00361, EC 1.1.5.4). Catalysed by malate dehydrogenase (quinone): mqo (bll0284).

## Glyoxylate cycle (module M00012, complete in this genome)
1. Acetyl-CoA + Oxaloacetate <=> Citrate. Reaction R00351 (cisZ, bll6374, cis, gltA), as in step 1 of module M00009.
2. Citrate => cis-Aconitate. Reaction R01325 (acnA), as in step 2 of module M00009.
3. cis-Aconitate => Isocitrate. Reaction R01900 (acnA), as in step 2 of module M00009.
4. Isocitrate => Glyoxylate. Isocitrate <=> Succinate + Glyoxylate (R00479, EC 4.1.3.1). Catalysed by isocitrate/methylisocitrate lyase: blr2455.
5. Acetyl-CoA + Glyoxylate <=> (S)-Malate. (S)-Malate + CoA <=> Acetyl-CoA + H2O + Glyoxylate (R00472, EC 2.3.3.9). Catalysed by malate synthase: glcB (bll1474).
6. (S)-Malate <=> Oxaloacetate. Reaction R00342 (mdh), as in step 10 of module M00009.

## Glycine cleavage system (module M00621, complete in this genome)
1. Glycine + Lipoylprotein <=> [Protein]-S8-aminomethyldihydrolipoyllysine + CO2 (R03425, EC 1.4.4.2). Catalysed by glycine cleavage system P protein (glycine dehydrogenase): gcvP (blr5753).
2. [Protein]-S8-aminomethyldihydrolipoyllysine + Tetrahydrofolate <=> Dihydrolipoylprotein + 5,10-Methylenetetrahydrofolate + Ammonia (R04125, EC 2.1.2.10). Catalysed by glycine cleavage system T protein (aminomethyltransferase): gcvT (blr5751).
3. Dihydrolipoylprotein => Lipoylprotein. Dihydrolipoylprotein + NAD+ <=> Lipoylprotein + NADH + H+ (R03815, EC 1.8.1.4). Catalysed by dihydrolipoyl dehydrogenase: lpdA, bll4778, lpd.
4. From the substrate of step 2: Glycine + Tetrahydrofolate => Ammonia + 5,10-Methylenetetrahydrofolate. Glycine + Tetrahydrofolate + NAD+ <=> 5,10-Methylenetetrahydrofolate + Ammonia + CO2 + NADH + H+ (R01221, EC 1.4.1.27). Catalysed by glycine cleavage system P protein (glycine dehydrogenase): gcvP; dihydrolipoyl dehydrogenase: lpdA, bll4778, lpd; glycine cleavage system T protein (aminomethyltransferase): gcvT; glycine cleavage system H protein: gcvH (blr5752).

## Serine biosynthesis, glycerate-3P => serine (module M00020, complete in this genome)
1. 3-Phospho-D-glycerate => 3-Phosphonooxypyruvate. 3-Phospho-D-glycerate + NAD+ <=> 3-Phosphonooxypyruvate + NADH + H+ (R01513, EC 1.1.1.95). Catalysed by D-3-phosphoglycerate dehydrogenase / 2-oxoglutarate reductase: bll2918, bll6549, bll6814, serA (bll7401), bll7965, blr3173, blr4558, blr7063.
2. 3-Phosphonooxypyruvate => O-Phospho-L-serine. O-Phospho-L-serine + 2-Oxoglutarate <=> 3-Phosphonooxypyruvate + L-Glutamate (R04173, EC 2.6.1.52). Catalysed by phosphoserine aminotransferase: serC (bll7402).
3. O-Phospho-L-serine => L-Serine. O-Phospho-L-serine + H2O <=> L-Serine + Orthophosphate (R00582, EC 3.1.3.3). Catalysed by phosphoserine phosphatase: serB (blr6505).

## Propanoyl-CoA metabolism, propanoyl-CoA => succinyl-CoA (module M00741, complete in this genome)
1. Propanoyl-CoA => (S)-Methylmalonyl-CoA. ATP + Propanoyl-CoA + HCO3- <=> ADP + Orthophosphate + (S)-Methylmalonyl-CoA (R01859, EC 6.4.1.3). Catalysed by propionyl-CoA carboxylase alpha subunit: pccA (bll5267); propionyl-CoA carboxylase beta subunit: bll5356.
2. (S)-Methylmalonyl-CoA => (R)-Methylmalonyl-CoA. (R)-Methylmalonyl-CoA <=> (S)-Methylmalonyl-CoA (R02765, EC 5.1.99.1). Catalysed by methylmalonyl-CoA/ethylmalonyl-CoA epimerase: bll4901.
3. (R)-Methylmalonyl-CoA <=> Succinyl-CoA (R00833, EC 5.4.99.2). Catalysed by methylmalonyl-CoA mutase: mutA (bll3054), mutA (bll3056).

## Cysteine biosynthesis, serine => cysteine (module M00021, complete in this genome)
1. L-Serine => O-Acetyl-L-serine. L-Serine + Acetyl-CoA <=> O-Acetyl-L-serine + CoA (R00586, EC 2.3.1.30). Catalysed by serine O-acetyltransferase: cysE (bll5586), cysE (bll7158), cysE (blr2371).
2. O-Acetyl-L-serine + Hydrogen sulfide => L-Cysteine. O-Acetyl-L-serine + Hydrogen sulfide <=> L-Cysteine + Acetate (R00897, EC 2.5.1.47). Catalysed by cysteine synthase: bll0236, cysK (bll4453), cysK (bll4682).

## Phosphate acetyltransferase-acetate kinase pathway, acetyl-CoA => acetate (module M00579, complete in this genome)
1. Acetyl-CoA <=> Acetyl phosphate. Acetyl-CoA + Orthophosphate <=> CoA + Acetyl phosphate (R00230, EC 2.3.1.8). Catalysed by phosphate acetyltransferase: pta (blr3457).
2. Acetyl phosphate <=> Acetate. ATP + Acetate <=> ADP + Acetyl phosphate (R00315, EC 2.7.2.1). Catalysed by acetate kinase: bll2517, ackA2 (blr3458).

## CAM (Crassulacean acid metabolism), light (module M00169, complete in this genome)
1. (S)-Malate <=> Pyruvate + CO2. (S)-Malate + NADP+ <=> Pyruvate + CO2 + NADPH + H+ (R00216, EC 1.1.1.40). Catalysed by malate dehydrogenase (oxaloacetate-decarboxylating)(NADP+): bll6469, tme (blr3726), dme (blr4145).
2. Pyruvate => Phosphoenolpyruvate. ATP + Pyruvate + Orthophosphate <=> AMP + Phosphoenolpyruvate + Diphosphate (R00206, EC 2.7.9.1). Catalysed by pyruvate, orthophosphate dikinase: bll2515, ppdK (blr2538).

## Reductive citrate cycle (Arnon-Buchanan cycle) (module M00173, partly present)
1. Acetyl-CoA <=> Pyruvate. 2 Reduced ferredoxin + Acetyl-CoA + CO2 + 2 H+ <=> 2 Oxidized ferredoxin + Pyruvate + CoA (R01196, EC 1.2.7.11). Catalysed by 2-oxoglutarate/2-oxoacid ferredoxin oxidoreductase subunit alpha: blr6743; 2-oxoglutarate/2-oxoacid ferredoxin oxidoreductase subunit beta: blr6744.
2. Pyruvate => Phosphoenolpyruvate. ATP + Pyruvate + H2O <=> AMP + Phosphoenolpyruvate + Orthophosphate (R00199, EC 2.7.9.2). Catalysed by pyruvate, water dikinase: ppsA (blr4655). Alternatively: Reaction R00206 (bll2515, ppdK), as in step 2 of module M00169.
3. Phosphoenolpyruvate => Oxaloacetate. Orthophosphate + Oxaloacetate <=> H2O + Phosphoenolpyruvate + CO2 (R00345, EC 4.1.1.31). Catalysed by phosphoenolpyruvate carboxylase: ppc (blr2955).
4. Oxaloacetate <=> (S)-Malate. Reaction R00342 (mdh), as in step 10 of module M00009.
5. (S)-Malate <=> Fumarate. Reaction R01082 (bll5796, fumC), as in step 9 of module M00009.
6. Fumarate <=> Succinate. Reaction R02164 (sdhA, sdhB, sdhC, sdhD), as in step 8 of module M00009.
7. Succinate <=> Succinyl-CoA. Reaction R00405 (sucD, sucC), as in step 7 of module M00009.
8. Succinyl-CoA <=> 2-Oxoglutarate. Reaction R01197 (blr6743, blr6744), as in the alternative to steps 4-5 of module M00009.
9. 2-Oxoglutarate <=> Isocitrate. Reaction R00267 (icdA), as in step 3 of module M00009.
10. Isocitrate => cis-Aconitate. Reaction R01900 (acnA), as in step 2 of module M00009.
11. cis-Aconitate => Citrate. Reaction R01325 (acnA), as in step 2 of module M00009.
12. Citrate => (3S)-Citryl-CoA. Reaction R01322. No gene is listed for this step.
13. (3S)-Citryl-CoA => Oxaloacetate + Acetyl-CoA. Reaction R00354. No gene is listed for this step.

## Ethylmalonyl pathway (module M00373, partly present)
1. Acetyl-CoA <=> Acetoacetyl-CoA. 2 Acetyl-CoA <=> CoA + Acetoacetyl-CoA (R00238, EC 2.3.1.16, 2.3.1.9). Catalysed by acetyl-CoA C-acetyltransferase: atoB (bll0226), bll2936, bll3949, bll5335, bll6176, bll7400, bll7819, blr1159, blr2427, phbA (blr3724), blr3924, blr7806.
2. Acetoacetyl-CoA <=> (R)-3-Hydroxybutanoyl-CoA. (R)-3-Hydroxybutanoyl-CoA + NADP+ <=> Acetoacetyl-CoA + NADPH + H+ (R01977, EC 1.1.1.36). Catalysed by acetoacetyl-CoA reductase: phbB (bll0225), phbB (blr3725).
3. (R)-3-Hydroxybutanoyl-CoA <=> Crotonoyl-CoA. (R)-3-Hydroxybutanoyl-CoA <=> Crotonoyl-CoA + H2O (R03027, EC 4.2.1.55). Catalysed by 3-hydroxybutyryl-CoA dehydratase: blr3306.
4. Crotonoyl-CoA => (2S)-Ethylmalonyl-CoA. Reaction R09291. No gene is listed for this step.
5. (2S)-Ethylmalonyl-CoA <=> (2R)-Ethylmalonyl-CoA (R09979, EC 5.1.99.1). Catalysed by methylmalonyl-CoA/ethylmalonyl-CoA epimerase: bll4901.
6. (2R)-Ethylmalonyl-CoA => (2S)-Methylsuccinyl-CoA. Reaction R09292. No gene is listed for this step.
7. (2S)-Methylsuccinyl-CoA => 2-Methylfumaryl-CoA. Reaction R09293. No gene is listed for this step.
8. 2-Methylfumaryl-CoA <=> L-erythro-3-Methylmalyl-CoA. Reaction R05076. No gene is listed for this step.
9. L-erythro-3-Methylmalyl-CoA <=> Propanoyl-CoA + Glyoxylate. Reaction R00934. No gene is listed for this step.
10. Glyoxylate <=> L-Malyl-CoA. Reaction R00473. No gene is listed for this step.
11. L-Malyl-CoA => (S)-Malate. Reaction R10612. No gene is listed for this step.
12. From the product of step 9: Propanoyl-CoA => (S)-Methylmalonyl-CoA. Reaction R01859 (pccA, bll5356), as in step 1 of module M00741.
13. (S)-Methylmalonyl-CoA => (R)-Methylmalonyl-CoA. Reaction R02765 (bll4901), as in step 2 of module M00741.
14. (R)-Methylmalonyl-CoA => Succinyl-CoA. Reaction R00833 (mutA), as in step 3 of module M00741.

## Photorespiration (module M00532, partly present)
1. D-Ribulose 1,5-bisphosphate => 2-Phosphoglycolate + 3-Phospho-D-glycerate. D-Ribulose 1,5-bisphosphate + Oxygen <=> 3-Phospho-D-glycerate + 2-Phosphoglycolate (R03140, EC 4.1.1.39). Catalysed by ribulose-bisphosphate carboxylase large chain: cbbL; ribulose-bisphosphate carboxylase small chain: cbbS.
2. 2-Phosphoglycolate => Glycolate. Reaction R01334. No gene is listed for this step.
3. Glycolate + Oxygen => Glyoxylate + Hydrogen peroxide. Reaction R00475. No gene is listed for this step.
4. Hydrogen peroxide => Oxygen. 2 Hydrogen peroxide <=> Oxygen + 2 H2O (R00009, EC 1.11.1.6). Catalysed by catalase: bll0292, blr6251.
5. From the product of step 3: Glyoxylate + L-Glutamate => 2-Oxoglutarate + Glycine. Glycine + 2-Oxoglutarate <=> Glyoxylate + L-Glutamate (R00372, EC 2.6.1.44). Catalysed by alanine-glyoxylate transaminase / serine-glyoxylate transaminase / serine-pyruvate transaminase: bll6037, bll6039, blr0373.
- Alternative to step 5: Glyoxylate => Glycine. L-Alanine + Glyoxylate <=> Pyruvate + Glycine (R00369, EC 2.6.1.44). Catalysed by alanine-glyoxylate transaminase / serine-glyoxylate transaminase / serine-pyruvate transaminase: bll6037, bll6039, blr0373.
6. Glycine => L-Serine. 5,10-Methylenetetrahydrofolate + Glycine + H2O <=> Tetrahydrofolate + L-Serine (R00945, EC 2.1.2.1). Catalysed by glycine hydroxymethyltransferase: glyA (bll5033), glyA (bll5912).
7. L-Serine + Glyoxylate <=> Hydroxypyruvate + Glycine (R00588, EC 2.6.1.45). Catalysed by alanine-glyoxylate transaminase / serine-glyoxylate transaminase / serine-pyruvate transaminase: bll6037, bll6039, blr0373.
8. Hydroxypyruvate => D-Glycerate. Reaction R01388 or R01392. No gene is listed for this step.
9. D-Glycerate => 3-Phospho-D-glycerate. Reaction R01514. No gene is listed for this step.
10. From the product of step 7: Glycine => Ammonia. Reaction R01221 (gcvP, lpdA, bll4778, lpd, gcvT, gcvH), as in step 4 of module M00621.

## Semi-phosphorylative Entner-Doudoroff pathway, gluconate => glycerate-3P (module M00308, partly present)
1. D-Gluconic acid => 2-Dehydro-3-deoxy-D-gluconate. Reaction R01538. No gene is listed for this step.
2. 2-Dehydro-3-deoxy-D-gluconate => 2-Dehydro-3-deoxy-6-phospho-D-gluconate. ATP + 2-Dehydro-3-deoxy-D-gluconate <=> ADP + 2-Dehydro-3-deoxy-6-phospho-D-gluconate (R01541, EC 2.7.1.45). Catalysed by 2-dehydro-3-deoxygluconokinase: kdgK (blr3922).
3. 2-Dehydro-3-deoxy-6-phospho-D-gluconate <=> D-Glyceraldehyde 3-phosphate + Pyruvate (R05605, EC 4.1.2.14). Catalysed by 2-dehydro-3-deoxyphosphogluconate aldolase / (4S)-4-hydroxy-2-oxoglutarate aldolase: kdgA (blr3923).
4. D-Glyceraldehyde 3-phosphate <=> 3-Phospho-D-glyceroyl phosphate. Reaction R01061 (gapA), as in step 3 of module M00165.
5. 3-Phospho-D-glyceroyl phosphate <=> 3-Phospho-D-glycerate. Reaction R01512 (pgk), as in step 2 of module M00165.

## Further reactions
- Acetyl-CoA => Malonyl-CoA. ATP + Acetyl-CoA + HCO3- <=> ADP + Orthophosphate + Malonyl-CoA (R00742, EC 6.4.1.2). Catalysed by acetyl-CoA carboxylase, biotin carboxylase subunit: unnamed protein product (bll3638), accC (bll4290); acetyl-CoA carboxylase carboxyl transferase subunit alpha: accA (blr0191); acetyl-CoA carboxylase carboxyl transferase subunit beta: accD (blr0747); acetyl-CoA carboxylase biotin carboxyl carrier protein: bll3639, accB (bll4291).
- 3-Hydroxypropionyl-CoA => Propenoyl-CoA. 3-Hydroxypropionyl-CoA <=> Propenoyl-CoA + H2O (R03045, EC 4.2.1.17). Catalysed by 3-hydroxyacyl-CoA dehydrogenase / enoyl-CoA hydratase / 3-hydroxybutyryl-CoA epimerase: fadB (blr1160), blr2428.
- 3-Methylfumaryl-CoA => (3S)-Citramalyl-CoA. 3-Methylfumaryl-CoA + H2O <=> (3S)-Citramalyl-CoA (R09282, EC 4.2.1.153). Catalysed by 3-methylfumaryl-CoA hydratase: blr7247.
- Crotonoyl-CoA <=> (S)-3-Hydroxybutanoyl-CoA. (S)-3-Hydroxybutanoyl-CoA <=> Crotonoyl-CoA + H2O (R03026, EC 4.2.1.17). Catalysed by 3-hydroxyacyl-CoA dehydrogenase / enoyl-CoA hydratase / 3-hydroxybutyryl-CoA epimerase: fadB, blr2428.
- (S)-3-Hydroxybutanoyl-CoA <=> Acetoacetyl-CoA. (S)-3-Hydroxybutanoyl-CoA + NAD+ <=> Acetoacetyl-CoA + NADH + H+ (R01975, EC 1.1.1.35). Catalysed by 3-hydroxyacyl-CoA dehydrogenase / enoyl-CoA hydratase / 3-hydroxybutyryl-CoA epimerase: fadB, blr2428; 3-hydroxyacyl-CoA dehydrogenase: bll7821.
- D-Glycerate => 2-Phospho-D-glycerate. D-Glycerate + ATP <=> 2-Phospho-D-glycerate + ADP (R08572, EC 2.7.1.165). Catalysed by glycerate 2-kinase: blr7830.
- Acetate => Acetyl-CoA. ATP + Acetate + CoA <=> AMP + Diphosphate + Acetyl-CoA (R00235, EC 6.2.1.1). Catalysed by acetyl-CoA synthetase: bll7367, blr0107, blr0573, blr3958.
- 10-Formyltetrahydrofolate => 5,10-Methenyltetrahydrofolate. 5,10-Methenyltetrahydrofolate + H2O <=> 10-Formyltetrahydrofolate + H+ (R01655, EC 3.5.4.9). Catalysed by methylenetetrahydrofolate dehydrogenase (NADP+) / methenyltetrahydrofolate cyclohydrolase: folD (bll0549).
- 5,10-Methenyltetrahydrofolate => 5,10-Methylenetetrahydrofolate. 5,10-Methylenetetrahydrofolate + NADP+ <=> 5,10-Methenyltetrahydrofolate + NADPH (R01220, EC 1.5.1.5). Catalysed by methylenetetrahydrofolate dehydrogenase (NADP+) / methenyltetrahydrofolate cyclohydrolase: folD.
- 5,10-Methylenetetrahydrofolate => 5-Methyltetrahydrofolate. 5-Methyltetrahydrofolate + NAD+ <=> 5,10-Methylenetetrahydrofolate + NADH + H+ (R07168, EC 1.5.1.54). Catalysed by methylenetetrahydrofolate reductase (NADH): metF (bll1419).
- 3-Oxopropanoate => Acetyl-CoA. 3-Oxopropanoate + CoA + NAD+ <=> Acetyl-CoA + CO2 + NADH + H+ (R00705, EC 1.2.1.18, 1.2.1.27). Catalysed by malonate-semialdehyde dehydrogenase (acetylating) / methylmalonate-semialdehyde dehydrogenase: blr3954.
- 3-Oxopropanoate => Acetyl-CoA. 3-Oxopropanoate + CoA + NADP+ <=> Acetyl-CoA + CO2 + NADPH + H+ (R00706, EC 1.2.1.18). Catalysed by malonate-semialdehyde dehydrogenase (acetylating) / methylmalonate-semialdehyde dehydrogenase: blr3954.
- Oxaloacetate => Phosphoenolpyruvate. ATP + Oxaloacetate <=> ADP + Phosphoenolpyruvate + CO2 (R00341, EC 4.1.1.49). Catalysed by phosphoenolpyruvate carboxykinase (ATP): pckA (bll8141).
- D-Ribose 5-phosphate <=> 5-Phospho-alpha-D-ribose 1-diphosphate. ATP + D-Ribose 5-phosphate <=> AMP + 5-Phospho-alpha-D-ribose 1-diphosphate (R01049, EC 2.7.6.1). Catalysed by ribose-phosphate pyrophosphokinase: bll3116, prsA (blr7448).
- (Z)-But-2-ene-1,2,3-tricarboxylate <=> (2S,3R)-3-Hydroxybutane-1,2,3-tricarboxylate. (2S,3R)-3-Hydroxybutane-1,2,3-tricarboxylate <=> (Z)-But-2-ene-1,2,3-tricarboxylate + H2O (R04425, EC 4.2.1.99). Catalysed by aconitate hydratase A / 2-methylisocitrate dehydratase: acnA.
- Pyruvate => Acetyl-CoA. Pyruvate + CoA + NAD+ <=> Acetyl-CoA + CO2 + NADH + H+ (R00209, EC 1.2.1.104). Catalysed by pyruvate dehydrogenase E1 component subunit alpha: pdhA (bll4783); pyruvate dehydrogenase E1 component subunit beta: pdhB (bll4782); pyruvate dehydrogenase E1 component: blr2815, blr3720; dihydrolipoyl dehydrogenase: lpdA, bll4778, lpd; pyruvate dehydrogenase E2 component (dihydrolipoyllysine-residue acetyltransferase): bll4779, aceF (blr3721).
- (S)-3-Hydroxybutanoyl-CoA <=> Acetoacetyl-CoA. (S)-3-Hydroxybutanoyl-CoA + NADP+ <=> Acetoacetyl-CoA + NADPH + H+ (R01976, EC 1.1.1.157). Catalysed by 3-hydroxybutyryl-CoA dehydrogenase: hbdA (bll6223), hbdA (blr1379), blr6087.
- 2-Oxoglutarate => Succinyl-CoA. 2-Oxoglutarate + CoA + NAD+ <=> Succinyl-CoA + CO2 + NADH + H+ (R08549, EC 1.2.1.105). Catalysed by 2-oxoglutarate dehydrogenase E1 component: sucA; dihydrolipoyl dehydrogenase: lpdA, bll4778, lpd; 2-oxoglutarate dehydrogenase E2 component (dihydrolipoamide succinyltransferase): sucB.
- alpha-D-Glucose 6-phosphate <=> beta-D-Fructose 6-phosphate (R02740, EC 5.3.1.9). Catalysed by transaldolase / glucose-6-phosphate isomerase: blr6758.
- L-Serine => Ammonia + Pyruvate. L-Serine <=> Pyruvate + Ammonia (R00220, EC 4.3.1.19). Catalysed by threonine dehydratase: bll1413, bll4731, ilvA (bll5902), bll6502.
- Formate => CO2. Formate + NAD+ <=> H+ + CO2 + NADH (R00519, EC 1.17.1.9). Catalysed by formate dehydrogenase major subunit: fdhF (bll3136), bll5478, blr2317; formate dehydrogenase iron-sulfur subunit: nuoF (bll3137), bll5476; formate dehydrogenase subunit delta: bsl3134; formate dehydrogenase subunit gamma: nuoE (bll3138), bll5475; formate dehydrogenase beta subunit: blr2316.
- D-Gluconic acid => 6-Phospho-D-gluconate. ATP + D-Gluconic acid <=> ADP + 6-Phospho-D-gluconate (R01737, EC 2.7.1.12). Catalysed by gluconokinase: blr6762.
- Formaldehyde => Formate. S-Formylglutathione + H2O <=> Formate + Glutathione (R00527, EC 3.1.2.12). Catalysed by S-formylglutathione hydrolase: blr6186.
- Formaldehyde => Formate. Glutathione + Formaldehyde <=> S-(Hydroxymethyl)glutathione (R06982, EC 4.4.1.22). Catalysed by S-(hydroxymethyl)glutathione synthase: blr6216.
- Formaldehyde => Formate. S-(Hydroxymethyl)glutathione + NAD+ <=> S-Formylglutathione + NADH + H+ (R06983, EC 1.1.1.284). Catalysed by S-(hydroxymethyl)glutathione dehydrogenase / alcohol dehydrogenase: bll7898, bll7981, adhC (blr6215).
- Formamide => Formate + Ammonia. Formamide + H2O <=> Formate + Ammonia (R00524, EC 3.5.1.49). Catalysed by formamidase: blr0972, blr6144.
- Links beta-D-Glucose and D-Glucono-1,5-lactone. beta-D-Glucose + NAD+ <=> D-Glucono-1,5-lactone + NADH + H+ (R01520, EC 1.1.1.47). Catalysed by glucose 1-dehydrogenase: bll6807, gdh (bll7185).
- D-Glucono-1,5-lactone => D-Gluconic acid. D-Glucono-1,5-lactone + H2O <=> D-Gluconic acid (R01519, EC 3.1.1.17). Catalysed by gluconolactonase: bll2172, bll2817, bll2956, bll3369, bll6697, blr2277, blr6437.
- Links beta-D-Glucose and D-Glucono-1,5-lactone. beta-D-Glucose + NADP+ <=> D-Glucono-1,5-lactone + NADPH + H+ (R01521, EC 1.1.1.47). Catalysed by glucose 1-dehydrogenase: bll6807, gdh.

## Modules complete in this genome
- Serine biosynthesis, glycerate-3P => serine (M00020)
- Cysteine biosynthesis, serine => cysteine (M00021)
- Citrate cycle, first carbon oxidation, oxaloacetate => 2-oxoglutarate (M00010)
- Citrate cycle, second carbon oxidation, 2-oxoglutarate => oxaloacetate (M00011)
- Glyoxylate cycle (M00012)
- Glycolysis, core module involving three-carbon compounds (M00002)
- Pentose phosphate pathway (Pentose phosphate cycle) (M00004)
- PRPP biosynthesis, ribose-5P => PRPP (M00005)
- Pentose phosphate pathway, oxidative phase, glucose-6P => ribulose-5P (M00006)
- Glycolysis (Embden-Meyerhof pathway), glucose => pyruvate (M00001)
- Pentose phosphate pathway, non-oxidative phase, fructose-6P => ribose-5P (M00007)
- Citrate cycle (TCA cycle, Krebs cycle) (M00009)
- Propanoyl-CoA metabolism, propanoyl-CoA => succinyl-CoA (M00741)
- Glycine cleavage system (M00621)
- Phosphate acetyltransferase-acetate kinase pathway, acetyl-CoA => acetate (M00579)
- CAM (Crassulacean acid metabolism), dark (M00168)
- Pyruvate oxidation, pyruvate => acetyl-CoA (M00307)
- Reductive pentose phosphate cycle (Calvin cycle) (M00165)
- CAM (Crassulacean acid metabolism), light (M00169)
